One subsystem of Path2Models BMID000000142844, a genome-scale metabolic model of Escherichia coli Xuzhou21: 2 reactions and 2 genes.
The model assigns no subsystems; reactions are grouped by the KEGG pathway of their KEGG reaction, so a group may be only a fragment of its pathway. Arrows are two-way because the pipeline did not curate directions.

reaction | equation | compartment | EC | gene rule | PMID
L-tyrosine:2-oxoglutarate aminotransferase | 2-oxoglutarate + L-tyrosine zwitterion ⇌ 3-(4-hydroxyphenyl)pyruvate + L-glutamate | intracellular | 2.6.1.1, 2.6.1.5, 2.6.1.57, 2.6.1.9 | CDCO157_2604 or CDCO157_4719 | -
L-Tyrosine:oxygen oxidoreductase (deaminating) | H(+) + H2O + dioxygen + L-tyrosine zwitterion ⇌ H(+) + NH4(+) + 3-(4-hydroxyphenyl)pyruvate + hydrogen peroxide | intracellular | 1.4.3.2 | CDCO157_2604 or CDCO157_4719 | -

Subsystem: Isoquinoline alkaloid biosynthesis